One subsystem of Enterococcus faecalis (RamanLab/Metabolic-Modelling-of-the-ISS-Microbiome), a genome-scale metabolic model of Enterococcus faecalis: 3 reactions and 1 gene.
The model file names no subsystems; reactions are grouped by the subsystem or pathway that their identifiers have in BiGG, VMH, KEGG or MetaCyc, so a group may be only a fragment of its pathway.

reaction | equation | compartment | EC | gene rule | PMID
H2Ot5 | H2O [extracellular space] <-> H2O [cytosol] | several | - | EA81_RS04265 | -
TYRt6 | L-Tyrosine [extracellular space] + H+ [extracellular space] <-> L-Tyrosine [cytosol] + H+ [cytosol] | several | 2.A.3.1.- | - | -
Branched chain amino acid:H+ symporter (Isoleucine) | H+ [extracellular space] + L-Isoleucine [extracellular space] <-> H+ [cytosol] + L-Isoleucine [cytosol] | several | - | - | -

Subsystem: Transport, Vacuolar